AGORA2 Streptococcus pneumoniae SP6 BS73: Thiamine metabolism
Organism: Streptococcus pneumoniae SP6 BS73
9 reactions and 12 genes.

1. tRNA uracil 4-sulfurtransferase (THII)
   Adenylyl-[ThiS protein] + S-sulfanylcysteine-[IscS protein] + NADPH <=> AMP + HS-[IscS protein] + NADP+ + Thiocarboxy-[ThiS protein]  (cytosol)
   Genes: 406557.5.542_15.peg

2. thiazole phosphate synthesis (THZPSN)
   ATP + L-cysteine + 1-deoxy-D-xylulose 5-phosphate + L-tyrosine => 4-Hydroxy-benzyl alcohol + 4-Methyl-5-(2-phosphoethyl)-thiazole + L-alanine + AMP + CO2 + H2O + H+ + Diphosphate  (cytosol)
   Genes: unknown genes and CGSSP6BS73_RS19420 and unknown genes

3. thiamine-phosphate diphosphorylase (TMPPP), EC 2.5.1.3
   2-Methyl-4-amino-5-hydroxymethylpyrimidine diphosphate + 4-Methyl-5-(2-phosphoethyl)-thiazole + H+ => Diphosphate + Thiamin monophosphate  (cytosol)
   Genes: CGSSP6BS73_RS21990 or CGSSP6BS73_RS21955

4. Thiamine-phosphate diphosphorylase (TMPPP_1)
   2-Methyl-4-amino-5-hydroxymethylpyrimidine diphosphate + 4-Methyl-5-[2-(phosphonooxy)ethyl]-1,3-thiazole-2-carboxylate + 2 H+ <=> CO2 + Diphosphate + Thiamin monophosphate  (cytosol)
   Genes: 406557.5.1832_5.peg or 406557.5.1839_5.peg

5. Thiamin Pyrophosphokinase (Ec 2.7.6.2) (TMDPK)
   ATP + Thiamin => AMP + H+ + Thiamine diphosphate  (cytosol)
   Genes: CGSSP6BS73_RS22680

6. thiaminase (TMN), EC 3.5.99.2
   H2O + Thiamin => 4-Amino-5-hydroxymethyl-2-methylpyrimidine + 4-Methyl-5-(2-hydroxyethyl)-thiazole + H+  (cytosol)
   Genes: CGSSP6BS73_RS21975

7. hydroxymethylpyrimidine kinase (ATP) (HMPK1), EC 2.7.1.49
   4-Amino-5-hydroxymethyl-2-methylpyrimidine + ATP => 4-Amino-2-methyl-5-phosphomethylpyrimidine + ADP + H+  (cytosol)
   Genes: CGSSP6BS73_RS21995

8. phosphomethylpyrimidine kinase (PMPK), EC 2.7.4.7
   4-Amino-2-methyl-5-phosphomethylpyrimidine + ATP => 2-Methyl-4-amino-5-hydroxymethylpyrimidine diphosphate + ADP  (cytosol)
   Genes: 406557.5.1840_18.peg

9. hydroxyethylthiazole kinase (HETZK), EC 2.7.1.50
   4-Methyl-5-(2-hydroxyethyl)-thiazole + ATP => 4-Methyl-5-(2-phosphoethyl)-thiazole + ADP + H+  (cytosol)
   Genes: CGSSP6BS73_RS21950 or CGSSP6BS73_RS21985

Genes: CGSSP6BS73_RS21950, CGSSP6BS73_RS21985, CGSSP6BS73_RS21995, 406557.5.1840_18.peg, 406557.5.542_15.peg, CGSSP6BS73_RS19420, CGSSP6BS73_RS22680, CGSSP6BS73_RS21975, CGSSP6BS73_RS21990, CGSSP6BS73_RS21955, 406557.5.1832_5.peg, 406557.5.1839_5.peg